Pathway: Terpenoid backbone biosynthesis - Clostridium botulinum A ATCC 3502
KEGG pathway cbo00900
Organism: Clostridium botulinum A ATCC 3502 (Prokaryotes > Bacteria > Clostridia > Clostridium)
Derived from the reference map by orthology, which does not show that the pathway is active here.
Only part of this genome's gene assignments is listed here.
Class: Metabolism > Metabolism of terpenoids and polyketides

C5 isoprenoid biosynthesis, non-mevalonate pathway (module M00096, partly present):
1) D-Glyceraldehyde 3-phosphate + Pyruvate <=> 1-Deoxy-D-xylulose 5-phosphate. Pyruvate + D-Glyceraldehyde 3-phosphate <=> 1-Deoxy-D-xylulose 5-phosphate + CO2 (R05636, EC 2.2.1.7). Catalysed by 1-deoxy-D-xylulose-5-phosphate synthase: dxs (CBO1881).
2) 1-Deoxy-D-xylulose 5-phosphate => 2-C-Methyl-D-erythritol 4-phosphate. 2-C-Methyl-D-erythritol 4-phosphate + NADP+ <=> 1-Deoxy-D-xylulose 5-phosphate + NADPH + H+ (R05688, EC 1.1.1.267). Catalysed by 1-deoxy-D-xylulose-5-phosphate reductoisomerase: CBO2426.
3) 2-C-Methyl-D-erythritol 4-phosphate => 4-(Cytidine 5'-diphospho)-2-C-methyl-D-erythritol. 2-C-Methyl-D-erythritol 4-phosphate + CTP <=> 4-(Cytidine 5'-diphospho)-2-C-methyl-D-erythritol + Diphosphate (R05633, EC 2.7.7.60). Catalysed by 2-C-methyl-D-erythritol 4-phosphate cytidylyltransferase: ispD (CBO3504).
4) 4-(Cytidine 5'-diphospho)-2-C-methyl-D-erythritol => 2-Phospho-4-(cytidine 5'-diphospho)-2-C-methyl-D-erythritol. 4-(Cytidine 5'-diphospho)-2-C-methyl-D-erythritol + ATP <=> 2-Phospho-4-(cytidine 5'-diphospho)-2-C-methyl-D-erythritol + ADP (R05634, EC 2.7.1.148). Catalysed by 4-diphosphocytidyl-2-C-methyl-D-erythritol kinase: ispE (CBO0121).
5) 2-Phospho-4-(cytidine 5'-diphospho)-2-C-methyl-D-erythritol => 2-C-Methyl-D-erythritol 2,4-cyclodiphosphate. 2-Phospho-4-(cytidine 5'-diphospho)-2-C-methyl-D-erythritol <=> 2-C-Methyl-D-erythritol 2,4-cyclodiphosphate + CMP (R05637, EC 4.6.1.12). Catalysed by 2-C-methyl-D-erythritol 2,4-cyclodiphosphate synthase: ispF (CBO0066).
6) 2-C-Methyl-D-erythritol 2,4-cyclodiphosphate => 1-Hydroxy-2-methyl-2-butenyl 4-diphosphate. 2-C-Methyl-D-erythritol 2,4-cyclodiphosphate + 2 Reduced ferredoxin <=> 1-Hydroxy-2-methyl-2-butenyl 4-diphosphate + H2O + 2 Oxidized ferredoxin (R08689, EC 1.17.7.1). Catalysed by (E)-4-hydroxy-3-methylbut-2-enyl-diphosphate synthase: CBO2424. Alternatively: 1-Hydroxy-2-methyl-2-butenyl 4-diphosphate + H2O + Oxidized flavodoxin <=> 2-C-Methyl-D-erythritol 2,4-cyclodiphosphate + Reduced flavodoxin (R10859, EC 1.17.7.3). Catalysed by (E)-4-hydroxy-3-methylbut-2-enyl-diphosphate synthase: CBO2424.
7) 1-Hydroxy-2-methyl-2-butenyl 4-diphosphate => Isopentenyl diphosphate. 1-Hydroxy-2-methyl-2-butenyl 4-diphosphate + 2 Reduced ferredoxin + 2 H+ <=> Isopentenyl diphosphate + 2 Oxidized ferredoxin + H2O (R05884, EC 1.17.7.4). Catalysed by 4-hydroxy-3-methylbut-2-en-1-yl diphosphate reductase: CBO1807.
8) Isopentenyl diphosphate <=> Dimethylallyl diphosphate. Reaction R01123.

C10-C20 isoprenoid biosynthesis, bacteria (module M00364, partly present):
1) Dimethylallyl diphosphate + Isopentenyl diphosphate => Geranyl diphosphate. Dimethylallyl diphosphate + Isopentenyl diphosphate <=> Diphosphate + Geranyl diphosphate (R01658, EC 2.5.1.1). Catalysed by geranylgeranyl diphosphate synthase, type II: ispA (CBO1883).
2) Geranyl diphosphate + Isopentenyl diphosphate => trans,trans-Farnesyl diphosphate. Geranyl diphosphate + Isopentenyl diphosphate <=> Diphosphate + trans,trans-Farnesyl diphosphate (R02003, EC 2.5.1.10). Catalysed by geranylgeranyl diphosphate synthase, type II: ispA.
3) trans,trans-Farnesyl diphosphate + Isopentenyl diphosphate => Geranylgeranyl diphosphate. trans,trans-Farnesyl diphosphate + Isopentenyl diphosphate <=> Diphosphate + Geranylgeranyl diphosphate (R02061, EC 2.5.1.29). Catalysed by geranylgeranyl diphosphate synthase, type II: ispA.

Further reactions:
  Acetyl-CoA <=> Acetoacetyl-CoA. 2 Acetyl-CoA <=> CoA + Acetoacetyl-CoA (R00238, EC 2.3.1.9). Catalysed by acetyl-CoA C-acetyltransferase: thl (CBO3200).
  1-Hydroxy-2-methyl-2-butenyl 4-diphosphate => Dimethylallyl diphosphate. Dimethylallyl diphosphate + 2 Oxidized ferredoxin + H2O <=> 1-Hydroxy-2-methyl-2-butenyl 4-diphosphate + 2 Reduced ferredoxin + 2 H+ (R08210, EC 1.17.7.4). Catalysed by 4-hydroxy-3-methylbut-2-en-1-yl diphosphate reductase: CBO1807.
  trans,trans-Farnesyl diphosphate => di-trans,poly-cis-Undecaprenyl diphosphate. trans,trans-Farnesyl diphosphate + 8 Isopentenyl diphosphate <=> di-trans,poly-cis-Undecaprenyl diphosphate + 8 Diphosphate (R06447, EC 2.5.1.31). Catalysed by undecaprenyl diphosphate synthase: CBO1328, uppS (CBO2431).
